Reactions with no subsystem in an organism or community that the file does not name (part 44 of 50)
Subsystem of ViNE_precursor (diCenzo-GC/ViNE_Reconstruction), a genome-scale metabolic model of an organism or community that the file does not name. It holds 8748 reactions and 7012 genes.

- 0.25 NoduleI_ATP + Nodule_FE+2 → 0.25 NoduleI_PROTON + 0.25 NoduleI_Pi + 0.25 NoduleI_ADP + NoduleI_FE+2 in the C. TNI_FE+2, no gene assigned.
- 0.25 NoduleIId_ATP + Nodule_FE+2 → 0.25 NoduleIId_PROTON + 0.25 NoduleIId_Pi + 0.25 NoduleIId_ADP + NoduleIId_FE+2 in the C. TNIId_FE+2, no gene assigned.
- 0.25 NoduleIIp_ATP + Nodule_FE+2 → 0.25 NoduleIIp_PROTON + 0.25 NoduleIIp_Pi + 0.25 NoduleIIp_ADP + NoduleIIp_FE+2 in the C. TNIIp_FE+2, no gene assigned.
- 0.25 NoduleIZ_ATP + Nodule_FE+2 → 0.25 NoduleIZ_PROTON + 0.25 NoduleIZ_Pi + 0.25 NoduleIZ_ADP + NoduleIZ_FE+2 in the C. TNIZ_FE+2, no gene assigned.
- 0.25 NoduleIII_ATP + Nodule_FE+2 → 0.25 NoduleIII_PROTON + 0.25 NoduleIII_Pi + 0.25 NoduleIII_ADP + NoduleIII_FE+2 in the C. TNIII_FE+2, no gene assigned.
- Root_OXYGEN-MOLECULE + 4 Root_ASCORBATE → 2 Root_WATER + 4 Root_CPD-318 in the C. L-ascorbate oxidase, encoded by Root_MtrunA17Chr3g0118931 or Root_MtrunA17Chr4g0024641 or Root_MtrunA17Chr3g0143671 or Root_MtrunA17Chr3g0118331 or Root_MtrunA17Chr2R0008920 or Root_MtrunA17Chr3g0118321.
- 0.25 Leave_ATP + 0.25 Root_ATP + Root_NITRATE → 0.25 Leave_Pi + 0.25 Leave_PROTON + 0.25 Leave_ADP + Leave_NITRATE + 0.25 Root_Pi + 0.25 Root_PROTON + 0.25 Root_ADP in the C. TRS_NITRATE, no gene assigned.
- Leave_NITRATE + Leave_Reduced-flavodoxins → Leave_WATER + Leave_NITRITE + Leave_Oxidized-flavodoxins in the C. nitrate reductase, encoded by Leave_MtrunA17Chr3g0115131 or Leave_MtrunA17Chr5g0424491 or Leave_MtrunA17Chr3g0115151.
- Leave_NITRATE + Leave_Ubiquinols → Leave_WATER + Leave_NITRITE + Leave_Ubiquinones in the C. RXN0-6369, encoded by Leave_MtrunA17Chr3g0115131 or Leave_MtrunA17Chr5g0424491 or Leave_MtrunA17Chr3g0115151.
- Leave_ETOH + Leave_Ubiquinones ⇌ Leave_ACETALD + Leave_Ubiquinols in the C. alcohol dehydrogenase (quinone), encoded by Leave_MtrunA17Chr6g0478081 or Leave_MtrunA17Chr7g0267001 or Leave_MtrunA17Chr3g0125911 or Leave_MtrunA17Chr1g0146811 or Leave_MtrunA17Chr4g0009621 or Leave_MtrunA17Chr4g0021211 or Leave_MtrunA17Chr7g0267011 or Leave_MtrunA17Chr3g0125941 or Leave_MtrunA17Chr3g0125961 or Leave_MtrunA17Chr1g0183131.
- 0.25 Leave_ATP [C] + Leave_ACETALD [C] → 0.25 Leave_Pi [C] + 0.25 Leave_PROTON [C] + 0.25 Leave_ADP [C] + Leave_ACETALD [M]. TMC ACETALD_1, no gene assigned.
- 0.25 Leave_ATP + 0.25 Root_ATP + Root_L-ALPHA-ALANINE → 0.25 Leave_Pi + 0.25 Leave_PROTON + 0.25 Leave_ADP + Leave_L-ALPHA-ALANINE + 0.25 Root_Pi + 0.25 Root_PROTON + 0.25 Root_ADP in the C. TRS_L-ALPHA-ALANINE, no gene assigned.
- 0.25 Leave_ATP + Leave_L-ALPHA-ALANINE + 0.25 Root_ATP → 0.25 Leave_Pi + 0.25 Leave_PROTON + 0.25 Leave_ADP + 0.25 Root_Pi + 0.25 Root_PROTON + 0.25 Root_ADP + Root_L-ALPHA-ALANINE in the C. TSR_L-ALPHA-ALANINE, no gene assigned.
- Root_L-ALPHA-ALANINE → Nodule_L-ALPHA-ALANINE in the C. TRN_L-ALPHA-ALANINE, no gene assigned.
- 0.25 NoduleI_ATP + Nodule_L-ALPHA-ALANINE → 0.25 NoduleI_PROTON + 0.25 NoduleI_Pi + 0.25 NoduleI_ADP + NoduleI_L-ALPHA-ALANINE in the C. TNI_L-ALPHA-ALANINE, no gene assigned.
- 0.25 NoduleI_ATP [C] + NoduleI_L-ALPHA-ALANINE [C] → 0.25 NoduleI_PROTON [C] + 0.25 NoduleI_Pi [C] + 0.25 NoduleI_ADP [C] + NoduleI_L-ALPHA-ALANINE [V]. TVC L-ALPHA-ALANINE_2, no gene assigned.
- 0.25 NoduleI_ATP [C] + NoduleI_L-ALPHA-ALANINE [V] → 0.25 NoduleI_PROTON [C] + 0.25 NoduleI_Pi [C] + 0.25 NoduleI_ADP [C] + NoduleI_L-ALPHA-ALANINE [C]. TVC L-ALPHA-ALANINE_1, no gene assigned.
- 0.25 NoduleIId_ATP + Nodule_L-ALPHA-ALANINE → 0.25 NoduleIId_PROTON + 0.25 NoduleIId_Pi + 0.25 NoduleIId_ADP + NoduleIId_L-ALPHA-ALANINE in the C. TNIId_L-ALPHA-ALANINE, no gene assigned.
- 0.25 NoduleIId_ATP [C] + NoduleIId_L-ALPHA-ALANINE [C] → 0.25 NoduleIId_PROTON [C] + 0.25 NoduleIId_Pi [C] + 0.25 NoduleIId_ADP [C] + NoduleIId_L-ALPHA-ALANINE [V]. TVC L-ALPHA-ALANINE_2, no gene assigned.
- 0.25 NoduleIId_ATP [C] + NoduleIId_L-ALPHA-ALANINE [V] → 0.25 NoduleIId_PROTON [C] + 0.25 NoduleIId_Pi [C] + 0.25 NoduleIId_ADP [C] + NoduleIId_L-ALPHA-ALANINE [C]. TVC L-ALPHA-ALANINE_1, no gene assigned.
- 0.25 NoduleIId_ATP [C] + NoduleIId_L-ALPHA-ALANINE [C] → 0.25 NoduleIId_PROTON [C] + 0.25 NoduleIId_Pi [C] + 0.25 NoduleIId_ADP [C] + BacteroidIId_cpd00035 [extracellular space]. EXCT for MNXM32, no gene assigned.
- 0.25 NoduleIId_ATP [C] + BacteroidIId_cpd00035 [extracellular space] → 0.25 NoduleIId_PROTON [C] + 0.25 NoduleIId_Pi [C] + 0.25 NoduleIId_ADP [C] + NoduleIId_L-ALPHA-ALANINE [C]. EXCT rev MNXM32, no gene assigned.
- 0.25 NoduleIIp_ATP + Nodule_L-ALPHA-ALANINE → 0.25 NoduleIIp_PROTON + 0.25 NoduleIIp_Pi + 0.25 NoduleIIp_ADP + NoduleIIp_L-ALPHA-ALANINE in the C. TNIIp_L-ALPHA-ALANINE, no gene assigned.
- 0.25 NoduleIIp_ATP [C] + NoduleIIp_L-ALPHA-ALANINE [C] → 0.25 NoduleIIp_PROTON [C] + 0.25 NoduleIIp_Pi [C] + 0.25 NoduleIIp_ADP [C] + NoduleIIp_L-ALPHA-ALANINE [V]. TVC L-ALPHA-ALANINE_2, no gene assigned.
- 0.25 NoduleIIp_ATP [C] + NoduleIIp_L-ALPHA-ALANINE [V] → 0.25 NoduleIIp_PROTON [C] + 0.25 NoduleIIp_Pi [C] + 0.25 NoduleIIp_ADP [C] + NoduleIIp_L-ALPHA-ALANINE [C]. TVC L-ALPHA-ALANINE_1, no gene assigned.
- 0.25 NoduleIIp_ATP [C] + NoduleIIp_L-ALPHA-ALANINE [C] → 0.25 NoduleIIp_PROTON [C] + 0.25 NoduleIIp_Pi [C] + 0.25 NoduleIIp_ADP [C] + BacteroidIIp_cpd00035 [extracellular space]. EXCT for MNXM32, no gene assigned.
- 0.25 NoduleIIp_ATP [C] + BacteroidIIp_cpd00035 [extracellular space] → 0.25 NoduleIIp_PROTON [C] + 0.25 NoduleIIp_Pi [C] + 0.25 NoduleIIp_ADP [C] + NoduleIIp_L-ALPHA-ALANINE [C]. EXCT rev MNXM32, no gene assigned.
- 0.25 NoduleIZ_ATP + Nodule_L-ALPHA-ALANINE → 0.25 NoduleIZ_PROTON + 0.25 NoduleIZ_Pi + 0.25 NoduleIZ_ADP + NoduleIZ_L-ALPHA-ALANINE in the C. TNIZ_L-ALPHA-ALANINE, no gene assigned.
- 0.25 NoduleIZ_ATP [C] + NoduleIZ_L-ALPHA-ALANINE [C] → 0.25 NoduleIZ_PROTON [C] + 0.25 NoduleIZ_Pi [C] + 0.25 NoduleIZ_ADP [C] + NoduleIZ_L-ALPHA-ALANINE [V]. TVC L-ALPHA-ALANINE_2, no gene assigned.
- 0.25 NoduleIZ_ATP [C] + NoduleIZ_L-ALPHA-ALANINE [V] → 0.25 NoduleIZ_PROTON [C] + 0.25 NoduleIZ_Pi [C] + 0.25 NoduleIZ_ADP [C] + NoduleIZ_L-ALPHA-ALANINE [C]. TVC L-ALPHA-ALANINE_1, no gene assigned.
- 0.25 NoduleIZ_ATP [C] + NoduleIZ_L-ALPHA-ALANINE [C] → 0.25 NoduleIZ_PROTON [C] + 0.25 NoduleIZ_Pi [C] + 0.25 NoduleIZ_ADP [C] + BacteroidIZ_cpd00035 [extracellular space]. EXCT for MNXM32, no gene assigned.
- 0.25 NoduleIZ_ATP [C] + BacteroidIZ_cpd00035 [extracellular space] → 0.25 NoduleIZ_PROTON [C] + 0.25 NoduleIZ_Pi [C] + 0.25 NoduleIZ_ADP [C] + NoduleIZ_L-ALPHA-ALANINE [C]. EXCT rev MNXM32, no gene assigned.
- 0.25 NoduleIII_ATP + Nodule_L-ALPHA-ALANINE → 0.25 NoduleIII_PROTON + 0.25 NoduleIII_Pi + 0.25 NoduleIII_ADP + NoduleIII_L-ALPHA-ALANINE in the C. TNIII_L-ALPHA-ALANINE, no gene assigned.
- 0.25 NoduleIII_ATP [C] + NoduleIII_L-ALPHA-ALANINE [C] → 0.25 NoduleIII_PROTON [C] + 0.25 NoduleIII_Pi [C] + 0.25 NoduleIII_ADP [C] + NoduleIII_L-ALPHA-ALANINE [V]. TVC L-ALPHA-ALANINE_2, no gene assigned.
- 0.25 NoduleIII_ATP [C] + NoduleIII_L-ALPHA-ALANINE [V] → 0.25 NoduleIII_PROTON [C] + 0.25 NoduleIII_Pi [C] + 0.25 NoduleIII_ADP [C] + NoduleIII_L-ALPHA-ALANINE [C]. TVC L-ALPHA-ALANINE_1, no gene assigned.
- 0.25 NoduleIII_ATP [C] + NoduleIII_L-ALPHA-ALANINE [C] → 0.25 NoduleIII_PROTON [C] + 0.25 NoduleIII_Pi [C] + 0.25 NoduleIII_ADP [C] + BacteroidIII_cpd00035 [extracellular space]. EXCT for MNXM32, no gene assigned.
- 0.25 NoduleIII_ATP [C] + BacteroidIII_cpd00035 [extracellular space] → 0.25 NoduleIII_PROTON [C] + 0.25 NoduleIII_Pi [C] + 0.25 NoduleIII_ADP [C] + NoduleIII_L-ALPHA-ALANINE [C]. EXCT rev MNXM32, no gene assigned.
- 0.25 Leave_ATP + Leave_ASN + 0.25 Root_ATP → 0.25 Leave_Pi + 0.25 Leave_PROTON + 0.25 Leave_ADP + 0.25 Root_Pi + 0.25 Root_PROTON + 0.25 Root_ADP + Root_ASN in the C. TSR_ASN, no gene assigned.
- Root_ASN → Nodule_ASN in the C. TRN_ASN, no gene assigned.
- 0.25 NoduleI_ATP + Nodule_ASN → 0.25 NoduleI_PROTON + 0.25 NoduleI_Pi + 0.25 NoduleI_ADP + NoduleI_ASN in the C. TNI_ASN, no gene assigned.
- 0.25 NoduleIId_ATP + Nodule_ASN → 0.25 NoduleIId_PROTON + 0.25 NoduleIId_Pi + 0.25 NoduleIId_ADP + NoduleIId_ASN in the C. TNIId_ASN, no gene assigned.
- 0.25 NoduleIId_ATP [C] + NoduleIId_ASN [C] → 0.25 NoduleIId_PROTON [C] + 0.25 NoduleIId_Pi [C] + 0.25 NoduleIId_ADP [C] + BacteroidIId_cpd00132 [extracellular space]. EXCT for MNXM147, no gene assigned.
- 0.25 NoduleIId_ATP [C] + BacteroidIId_cpd00132 [extracellular space] → 0.25 NoduleIId_PROTON [C] + 0.25 NoduleIId_Pi [C] + 0.25 NoduleIId_ADP [C] + NoduleIId_ASN [C]. EXCT rev MNXM147, no gene assigned.
- 0.25 NoduleIIp_ATP + Nodule_ASN → 0.25 NoduleIIp_PROTON + 0.25 NoduleIIp_Pi + 0.25 NoduleIIp_ADP + NoduleIIp_ASN in the C. TNIIp_ASN, no gene assigned.
- 0.25 NoduleIIp_ATP [C] + NoduleIIp_ASN [C] → 0.25 NoduleIIp_PROTON [C] + 0.25 NoduleIIp_Pi [C] + 0.25 NoduleIIp_ADP [C] + BacteroidIIp_cpd00132 [extracellular space]. EXCT for MNXM147, no gene assigned.
- 0.25 NoduleIIp_ATP [C] + BacteroidIIp_cpd00132 [extracellular space] → 0.25 NoduleIIp_PROTON [C] + 0.25 NoduleIIp_Pi [C] + 0.25 NoduleIIp_ADP [C] + NoduleIIp_ASN [C]. EXCT rev MNXM147, no gene assigned.
- 0.25 NoduleIZ_ATP + Nodule_ASN → 0.25 NoduleIZ_PROTON + 0.25 NoduleIZ_Pi + 0.25 NoduleIZ_ADP + NoduleIZ_ASN in the C. TNIZ_ASN, no gene assigned.
- 0.25 NoduleIZ_ATP [C] + NoduleIZ_ASN [C] → 0.25 NoduleIZ_PROTON [C] + 0.25 NoduleIZ_Pi [C] + 0.25 NoduleIZ_ADP [C] + BacteroidIZ_cpd00132 [extracellular space]. EXCT for MNXM147, no gene assigned.
- 0.25 NoduleIZ_ATP [C] + BacteroidIZ_cpd00132 [extracellular space] → 0.25 NoduleIZ_PROTON [C] + 0.25 NoduleIZ_Pi [C] + 0.25 NoduleIZ_ADP [C] + NoduleIZ_ASN [C]. EXCT rev MNXM147, no gene assigned.
- 0.25 NoduleIII_ATP + Nodule_ASN → 0.25 NoduleIII_PROTON + 0.25 NoduleIII_Pi + 0.25 NoduleIII_ADP + NoduleIII_ASN in the C. TNIII_ASN, no gene assigned.
- 0.25 NoduleIII_ATP [C] + NoduleIII_ASN [C] → 0.25 NoduleIII_PROTON [C] + 0.25 NoduleIII_Pi [C] + 0.25 NoduleIII_ADP [C] + BacteroidIII_cpd00132 [extracellular space]. EXCT for MNXM147, no gene assigned.
- 0.25 NoduleIII_ATP [C] + BacteroidIII_cpd00132 [extracellular space] → 0.25 NoduleIII_PROTON [C] + 0.25 NoduleIII_Pi [C] + 0.25 NoduleIII_ADP [C] + NoduleIII_ASN [C]. EXCT rev MNXM147, no gene assigned.
- 0.25 NoduleIII_ATP + NoduleIII_ASN → Root_ASN + 0.25 NoduleIII_PROTON + 0.25 NoduleIII_Pi + 0.25 NoduleIII_ADP in the C. TNIIIR_ASN, no gene assigned.
- 0.25 Leave_ATP + Leave_SER + 0.25 Root_ATP → 0.25 Leave_Pi + 0.25 Leave_PROTON + 0.25 Leave_ADP + 0.25 Root_Pi + 0.25 Root_PROTON + 0.25 Root_ADP + Root_SER in the C. TSR_SER, no gene assigned.
- 0.25 Root_ATP [C] + Root_SER [C] → 0.25 Root_Pi [C] + 0.25 Root_PROTON [C] + 0.25 Root_ADP [C] + Root_SER [H]. THC SER_2, no gene assigned.
- Root_SER + Root_INDOLE-3-GLYCEROL-P → Root_GAP + Root_WATER + Root_TRP in the H. tryptophan synthase, encoded by Root_MtrunA17Chr6g0456431 or Root_MtrunA17Chr7g0264921 or Root_MtrunA17Chr5g0394121 or Root_MtrunA17Chr3g0098621 or Root_MtrunA17Chr3g0097941 or Root_MtrunA17Chr7g0260611.
- 0.25 Root_ATP [C] + Root_TRP [H] → 0.25 Root_Pi [C] + 0.25 Root_PROTON [C] + 0.25 Root_ADP [C] + Root_TRP [C]. THC TRP_2, no gene assigned.
- 0.25 Root_ATP + Root_TRP → 0.25 Root_Pi + 0.25 Root_PROTON + 0.25 Root_ADP in the C. TCE TRP, no gene assigned.
- 0.25 Root_ATP [C] + Root_SER [H] → 0.25 Root_Pi [C] + 0.25 Root_PROTON [C] + 0.25 Root_ADP [C] + Root_SER [C]. THC SER_1, no gene assigned.
- 0.25 Root_ATP [C] + Root_SER [C] → 0.25 Root_Pi [C] + 0.25 Root_PROTON [C] + 0.25 Root_ADP [C] + Root_SER [compartment X]. TXC SER_1, no gene assigned.
- Root_SER → Nodule_SER in the C. TRN_SER, no gene assigned.
- 0.25 NoduleI_ATP + Nodule_SER → 0.25 NoduleI_PROTON + 0.25 NoduleI_Pi + 0.25 NoduleI_ADP + NoduleI_SER in the C. TNI_SER, no gene assigned.
- 0.25 NoduleI_ATP [C] + NoduleI_SER [C] → 0.25 NoduleI_PROTON [C] + 0.25 NoduleI_Pi [C] + 0.25 NoduleI_ADP [C] + NoduleI_SER [H]. THC SER_2, no gene assigned.
- NoduleI_SER + NoduleI_INDOLE-3-GLYCEROL-P → NoduleI_WATER + NoduleI_GAP + NoduleI_TRP in the H. tryptophan synthase, encoded by NoduleI_MtrunA17Chr6g0456431 or NoduleI_MtrunA17Chr7g0264921 or NoduleI_MtrunA17Chr5g0394121 or NoduleI_MtrunA17Chr3g0098621 or NoduleI_MtrunA17Chr3g0097941 or NoduleI_MtrunA17Chr7g0260611.
- 0.25 NoduleI_ATP [C] + NoduleI_TRP [H] → 0.25 NoduleI_PROTON [C] + 0.25 NoduleI_Pi [C] + 0.25 NoduleI_ADP [C] + NoduleI_TRP [C]. THC TRP_2, no gene assigned.
- 0.25 NoduleI_ATP [C] + NoduleI_TRP [C] → 0.25 NoduleI_PROTON [C] + 0.25 NoduleI_Pi [C] + 0.25 NoduleI_ADP [C] + NoduleI_TRP [H]. THC TRP_1, no gene assigned.
- 0.25 NoduleI_ATP + NoduleI_TRP → 0.25 NoduleI_PROTON + 0.25 NoduleI_Pi + 0.25 NoduleI_ADP in the C. NoduleI_TCE_TRP, no gene assigned.
- 0.25 NoduleI_ATP [C] + NoduleI_SER [H] → 0.25 NoduleI_PROTON [C] + 0.25 NoduleI_Pi [C] + 0.25 NoduleI_ADP [C] + NoduleI_SER [C]. THC SER_1, no gene assigned.
- 0.25 NoduleI_ATP [C] + NoduleI_SER [C] → 0.25 NoduleI_PROTON [C] + 0.25 NoduleI_Pi [C] + 0.25 NoduleI_ADP [C] + NoduleI_SER [M]. TMC SER_1, no gene assigned.
- 0.25 NoduleI_ATP [C] + NoduleI_SER [M] → 0.25 NoduleI_PROTON [C] + 0.25 NoduleI_Pi [C] + 0.25 NoduleI_ADP [C] + NoduleI_SER [C]. TMC SER_2, no gene assigned.
- 0.25 NoduleI_ATP [C] + NoduleI_SER [C] → 0.25 NoduleI_PROTON [C] + 0.25 NoduleI_Pi [C] + 0.25 NoduleI_ADP [C] + NoduleI_SER [compartment X]. TXC SER_1, no gene assigned.
- 0.25 NoduleI_ATP [C] + NoduleI_SER [compartment X] → 0.25 NoduleI_PROTON [C] + 0.25 NoduleI_Pi [C] + 0.25 NoduleI_ADP [C] + NoduleI_SER [C]. TXC SER_2, no gene assigned.
- 0.25 NoduleIId_ATP + Nodule_SER → 0.25 NoduleIId_PROTON + 0.25 NoduleIId_Pi + 0.25 NoduleIId_ADP + NoduleIId_SER in the C. TNIId_SER, no gene assigned.
- 0.25 NoduleIId_ATP [C] + NoduleIId_SER [C] → 0.25 NoduleIId_PROTON [C] + 0.25 NoduleIId_Pi [C] + 0.25 NoduleIId_ADP [C] + NoduleIId_SER [H]. THC SER_2, no gene assigned.
- NoduleIId_SER + NoduleIId_INDOLE-3-GLYCEROL-P → NoduleIId_WATER + NoduleIId_GAP + NoduleIId_TRP in the H. tryptophan synthase, encoded by NoduleIId_MtrunA17Chr6g0456431 or NoduleIId_MtrunA17Chr7g0264921 or NoduleIId_MtrunA17Chr5g0394121 or NoduleIId_MtrunA17Chr3g0098621 or NoduleIId_MtrunA17Chr3g0097941 or NoduleIId_MtrunA17Chr7g0260611.
- 0.25 NoduleIId_ATP [C] + NoduleIId_TRP [H] → 0.25 NoduleIId_PROTON [C] + 0.25 NoduleIId_Pi [C] + 0.25 NoduleIId_ADP [C] + NoduleIId_TRP [C]. THC TRP_2, no gene assigned.
- 0.25 NoduleIId_ATP [C] + NoduleIId_TRP [C] → 0.25 NoduleIId_PROTON [C] + 0.25 NoduleIId_Pi [C] + 0.25 NoduleIId_ADP [C] + NoduleIId_TRP [H]. THC TRP_1, no gene assigned.
- 0.25 NoduleIId_ATP + NoduleIId_TRP → 0.25 NoduleIId_PROTON + 0.25 NoduleIId_Pi + 0.25 NoduleIId_ADP in the C. NoduleIId_TCE_TRP, no gene assigned.
- 0.25 NoduleIId_ATP [C] + NoduleIId_SER [H] → 0.25 NoduleIId_PROTON [C] + 0.25 NoduleIId_Pi [C] + 0.25 NoduleIId_ADP [C] + NoduleIId_SER [C]. THC SER_1, no gene assigned.
- 0.25 NoduleIId_ATP [C] + NoduleIId_SER [C] → 0.25 NoduleIId_PROTON [C] + 0.25 NoduleIId_Pi [C] + 0.25 NoduleIId_ADP [C] + NoduleIId_SER [M]. TMC SER_1, no gene assigned.
- 0.25 NoduleIId_ATP [C] + NoduleIId_SER [M] → 0.25 NoduleIId_PROTON [C] + 0.25 NoduleIId_Pi [C] + 0.25 NoduleIId_ADP [C] + NoduleIId_SER [C]. TMC SER_2, no gene assigned.
- 0.25 NoduleIId_ATP [C] + NoduleIId_SER [C] → 0.25 NoduleIId_PROTON [C] + 0.25 NoduleIId_Pi [C] + 0.25 NoduleIId_ADP [C] + NoduleIId_SER [compartment X]. TXC SER_1, no gene assigned.
- 0.25 NoduleIId_ATP [C] + NoduleIId_SER [compartment X] → 0.25 NoduleIId_PROTON [C] + 0.25 NoduleIId_Pi [C] + 0.25 NoduleIId_ADP [C] + NoduleIId_SER [C]. TXC SER_2, no gene assigned.
- 0.25 NoduleIId_ATP [C] + NoduleIId_SER [C] → 0.25 NoduleIId_PROTON [C] + 0.25 NoduleIId_Pi [C] + 0.25 NoduleIId_ADP [C] + BacteroidIId_cpd00054 [extracellular space]. EXCT for MNXM53, no gene assigned.
- 0.25 NoduleIId_ATP [C] + BacteroidIId_cpd00054 [extracellular space] → 0.25 NoduleIId_PROTON [C] + 0.25 NoduleIId_Pi [C] + 0.25 NoduleIId_ADP [C] + NoduleIId_SER [C]. EXCT rev MNXM53, no gene assigned.
- 0.25 NoduleIIp_ATP + Nodule_SER → 0.25 NoduleIIp_PROTON + 0.25 NoduleIIp_Pi + 0.25 NoduleIIp_ADP + NoduleIIp_SER in the C. TNIIp_SER, no gene assigned.
- 0.25 NoduleIIp_ATP [C] + NoduleIIp_SER [C] → 0.25 NoduleIIp_PROTON [C] + 0.25 NoduleIIp_Pi [C] + 0.25 NoduleIIp_ADP [C] + NoduleIIp_SER [H]. THC SER_2, no gene assigned.
- NoduleIIp_SER + NoduleIIp_INDOLE-3-GLYCEROL-P → NoduleIIp_WATER + NoduleIIp_GAP + NoduleIIp_TRP in the H. tryptophan synthase, encoded by NoduleIIp_MtrunA17Chr6g0456431 or NoduleIIp_MtrunA17Chr7g0264921 or NoduleIIp_MtrunA17Chr5g0394121 or NoduleIIp_MtrunA17Chr3g0098621 or NoduleIIp_MtrunA17Chr3g0097941 or NoduleIIp_MtrunA17Chr7g0260611.
- 0.25 NoduleIIp_ATP [C] + NoduleIIp_TRP [H] → 0.25 NoduleIIp_PROTON [C] + 0.25 NoduleIIp_Pi [C] + 0.25 NoduleIIp_ADP [C] + NoduleIIp_TRP [C]. THC TRP_2, no gene assigned.
- 0.25 NoduleIIp_ATP [C] + NoduleIIp_TRP [C] → 0.25 NoduleIIp_PROTON [C] + 0.25 NoduleIIp_Pi [C] + 0.25 NoduleIIp_ADP [C] + NoduleIIp_TRP [H]. THC TRP_1, no gene assigned.
- 0.25 NoduleIIp_ATP + NoduleIIp_TRP → 0.25 NoduleIIp_PROTON + 0.25 NoduleIIp_Pi + 0.25 NoduleIIp_ADP in the C. NoduleIIp_TCE_TRP, no gene assigned.
- 0.25 NoduleIIp_ATP [C] + NoduleIIp_SER [H] → 0.25 NoduleIIp_PROTON [C] + 0.25 NoduleIIp_Pi [C] + 0.25 NoduleIIp_ADP [C] + NoduleIIp_SER [C]. THC SER_1, no gene assigned.
- 0.25 NoduleIIp_ATP [C] + NoduleIIp_SER [C] → 0.25 NoduleIIp_PROTON [C] + 0.25 NoduleIIp_Pi [C] + 0.25 NoduleIIp_ADP [C] + NoduleIIp_SER [M]. TMC SER_1, no gene assigned.
- 0.25 NoduleIIp_ATP [C] + NoduleIIp_SER [M] → 0.25 NoduleIIp_PROTON [C] + 0.25 NoduleIIp_Pi [C] + 0.25 NoduleIIp_ADP [C] + NoduleIIp_SER [C]. TMC SER_2, no gene assigned.
- 0.25 NoduleIIp_ATP [C] + NoduleIIp_SER [C] → 0.25 NoduleIIp_PROTON [C] + 0.25 NoduleIIp_Pi [C] + 0.25 NoduleIIp_ADP [C] + NoduleIIp_SER [compartment X]. TXC SER_1, no gene assigned.
- 0.25 NoduleIIp_ATP [C] + NoduleIIp_SER [compartment X] → 0.25 NoduleIIp_PROTON [C] + 0.25 NoduleIIp_Pi [C] + 0.25 NoduleIIp_ADP [C] + NoduleIIp_SER [C]. TXC SER_2, no gene assigned.
- 0.25 NoduleIIp_ATP [C] + NoduleIIp_SER [C] → 0.25 NoduleIIp_PROTON [C] + 0.25 NoduleIIp_Pi [C] + 0.25 NoduleIIp_ADP [C] + BacteroidIIp_cpd00054 [extracellular space]. EXCT for MNXM53, no gene assigned.
- 0.25 NoduleIIp_ATP [C] + BacteroidIIp_cpd00054 [extracellular space] → 0.25 NoduleIIp_PROTON [C] + 0.25 NoduleIIp_Pi [C] + 0.25 NoduleIIp_ADP [C] + NoduleIIp_SER [C]. EXCT rev MNXM53, no gene assigned.
- 0.25 NoduleIZ_ATP + Nodule_SER → 0.25 NoduleIZ_PROTON + 0.25 NoduleIZ_Pi + 0.25 NoduleIZ_ADP + NoduleIZ_SER in the C. TNIZ_SER, no gene assigned.
- 0.25 NoduleIZ_ATP [C] + NoduleIZ_SER [C] → 0.25 NoduleIZ_PROTON [C] + 0.25 NoduleIZ_Pi [C] + 0.25 NoduleIZ_ADP [C] + NoduleIZ_SER [H]. THC SER_2, no gene assigned.
- NoduleIZ_SER + NoduleIZ_INDOLE-3-GLYCEROL-P → NoduleIZ_WATER + NoduleIZ_GAP + NoduleIZ_TRP in the H. tryptophan synthase, encoded by NoduleIZ_MtrunA17Chr6g0456431 or NoduleIZ_MtrunA17Chr7g0264921 or NoduleIZ_MtrunA17Chr5g0394121 or NoduleIZ_MtrunA17Chr3g0098621 or NoduleIZ_MtrunA17Chr3g0097941 or NoduleIZ_MtrunA17Chr7g0260611.
- 0.25 NoduleIZ_ATP [C] + NoduleIZ_TRP [H] → 0.25 NoduleIZ_PROTON [C] + 0.25 NoduleIZ_Pi [C] + 0.25 NoduleIZ_ADP [C] + NoduleIZ_TRP [C]. THC TRP_2, no gene assigned.
- 0.25 NoduleIZ_ATP [C] + NoduleIZ_TRP [C] → 0.25 NoduleIZ_PROTON [C] + 0.25 NoduleIZ_Pi [C] + 0.25 NoduleIZ_ADP [C] + NoduleIZ_TRP [H]. THC TRP_1, no gene assigned.
- 0.25 NoduleIZ_ATP + NoduleIZ_TRP → 0.25 NoduleIZ_PROTON + 0.25 NoduleIZ_Pi + 0.25 NoduleIZ_ADP in the C. NoduleIZ_TCE_TRP, no gene assigned.
- 0.25 NoduleIZ_ATP [C] + NoduleIZ_SER [H] → 0.25 NoduleIZ_PROTON [C] + 0.25 NoduleIZ_Pi [C] + 0.25 NoduleIZ_ADP [C] + NoduleIZ_SER [C]. THC SER_1, no gene assigned.
- 0.25 NoduleIZ_ATP [C] + NoduleIZ_SER [C] → 0.25 NoduleIZ_PROTON [C] + 0.25 NoduleIZ_Pi [C] + 0.25 NoduleIZ_ADP [C] + NoduleIZ_SER [M]. TMC SER_1, no gene assigned.
- 0.25 NoduleIZ_ATP [C] + NoduleIZ_SER [M] → 0.25 NoduleIZ_PROTON [C] + 0.25 NoduleIZ_Pi [C] + 0.25 NoduleIZ_ADP [C] + NoduleIZ_SER [C]. TMC SER_2, no gene assigned.
- 0.25 NoduleIZ_ATP [C] + NoduleIZ_SER [C] → 0.25 NoduleIZ_PROTON [C] + 0.25 NoduleIZ_Pi [C] + 0.25 NoduleIZ_ADP [C] + NoduleIZ_SER [compartment X]. TXC SER_1, no gene assigned.
- 0.25 NoduleIZ_ATP [C] + NoduleIZ_SER [compartment X] → 0.25 NoduleIZ_PROTON [C] + 0.25 NoduleIZ_Pi [C] + 0.25 NoduleIZ_ADP [C] + NoduleIZ_SER [C]. TXC SER_2, no gene assigned.
- 0.25 NoduleIZ_ATP [C] + NoduleIZ_SER [C] → 0.25 NoduleIZ_PROTON [C] + 0.25 NoduleIZ_Pi [C] + 0.25 NoduleIZ_ADP [C] + BacteroidIZ_cpd00054 [extracellular space]. EXCT for MNXM53, no gene assigned.
- 0.25 NoduleIZ_ATP [C] + BacteroidIZ_cpd00054 [extracellular space] → 0.25 NoduleIZ_PROTON [C] + 0.25 NoduleIZ_Pi [C] + 0.25 NoduleIZ_ADP [C] + NoduleIZ_SER [C]. EXCT rev MNXM53, no gene assigned.
- 0.25 NoduleIII_ATP + Nodule_SER → 0.25 NoduleIII_PROTON + 0.25 NoduleIII_Pi + 0.25 NoduleIII_ADP + NoduleIII_SER in the C. TNIII_SER, no gene assigned.
- 0.25 NoduleIII_ATP [C] + NoduleIII_SER [C] → 0.25 NoduleIII_PROTON [C] + 0.25 NoduleIII_Pi [C] + 0.25 NoduleIII_ADP [C] + NoduleIII_SER [H]. THC SER_2, no gene assigned.
- NoduleIII_SER + NoduleIII_INDOLE-3-GLYCEROL-P → NoduleIII_WATER + NoduleIII_GAP + NoduleIII_TRP in the H. tryptophan synthase, encoded by NoduleIII_MtrunA17Chr6g0456431 or NoduleIII_MtrunA17Chr7g0264921 or NoduleIII_MtrunA17Chr5g0394121 or NoduleIII_MtrunA17Chr3g0098621 or NoduleIII_MtrunA17Chr3g0097941 or NoduleIII_MtrunA17Chr7g0260611.
- 0.25 NoduleIII_ATP [C] + NoduleIII_TRP [H] → 0.25 NoduleIII_PROTON [C] + 0.25 NoduleIII_Pi [C] + 0.25 NoduleIII_ADP [C] + NoduleIII_TRP [C]. THC TRP_2, no gene assigned.
- 0.25 NoduleIII_ATP [C] + NoduleIII_TRP [C] → 0.25 NoduleIII_PROTON [C] + 0.25 NoduleIII_Pi [C] + 0.25 NoduleIII_ADP [C] + NoduleIII_TRP [H]. THC TRP_1, no gene assigned.
- 0.25 NoduleIII_ATP + NoduleIII_TRP → 0.25 NoduleIII_PROTON + 0.25 NoduleIII_Pi + 0.25 NoduleIII_ADP in the C. NoduleIII_TCE_TRP, no gene assigned.
- 0.25 NoduleIII_ATP [C] + NoduleIII_SER [H] → 0.25 NoduleIII_PROTON [C] + 0.25 NoduleIII_Pi [C] + 0.25 NoduleIII_ADP [C] + NoduleIII_SER [C]. THC SER_1, no gene assigned.
- 0.25 NoduleIII_ATP [C] + NoduleIII_SER [C] → 0.25 NoduleIII_PROTON [C] + 0.25 NoduleIII_Pi [C] + 0.25 NoduleIII_ADP [C] + NoduleIII_SER [M]. TMC SER_1, no gene assigned.
- 0.25 NoduleIII_ATP [C] + NoduleIII_SER [M] → 0.25 NoduleIII_PROTON [C] + 0.25 NoduleIII_Pi [C] + 0.25 NoduleIII_ADP [C] + NoduleIII_SER [C]. TMC SER_2, no gene assigned.
- 0.25 NoduleIII_ATP [C] + NoduleIII_SER [C] → 0.25 NoduleIII_PROTON [C] + 0.25 NoduleIII_Pi [C] + 0.25 NoduleIII_ADP [C] + NoduleIII_SER [compartment X]. TXC SER_1, no gene assigned.
- 0.25 NoduleIII_ATP [C] + NoduleIII_SER [compartment X] → 0.25 NoduleIII_PROTON [C] + 0.25 NoduleIII_Pi [C] + 0.25 NoduleIII_ADP [C] + NoduleIII_SER [C]. TXC SER_2, no gene assigned.
- 0.25 NoduleIII_ATP [C] + NoduleIII_SER [C] → 0.25 NoduleIII_PROTON [C] + 0.25 NoduleIII_Pi [C] + 0.25 NoduleIII_ADP [C] + BacteroidIII_cpd00054 [extracellular space]. EXCT for MNXM53, no gene assigned.
- 0.25 NoduleIII_ATP [C] + BacteroidIII_cpd00054 [extracellular space] → 0.25 NoduleIII_PROTON [C] + 0.25 NoduleIII_Pi [C] + 0.25 NoduleIII_ADP [C] + NoduleIII_SER [C]. EXCT rev MNXM53, no gene assigned.
- 0.25 Leave_ATP + Leave_PRO + 0.25 Root_ATP → 0.25 Leave_Pi + 0.25 Leave_PROTON + 0.25 Leave_ADP + 0.25 Root_Pi + 0.25 Root_PROTON + 0.25 Root_ADP + Root_PRO in the C. TSR_PRO, no gene assigned.
- 0.25 Root_ATP [C] + Root_PRO [C] → 0.25 Root_Pi [C] + 0.25 Root_PROTON [C] + 0.25 Root_ADP [C] + Root_PRO [H]. THC PRO_1, no gene assigned.
- 0.25 Root_ATP [C] + Root_PRO [C] → 0.25 Root_Pi [C] + 0.25 Root_PROTON [C] + 0.25 Root_ADP [C] + Root_PRO [M]. TMC PRO_1, no gene assigned.
- Root_PRO → Nodule_PRO in the C. TRN_PRO, no gene assigned.
- 0.25 NoduleI_ATP + Nodule_PRO → 0.25 NoduleI_PROTON + 0.25 NoduleI_Pi + 0.25 NoduleI_ADP + NoduleI_PRO in the C. TNI_PRO, no gene assigned.
- 0.25 NoduleI_ATP [C] + NoduleI_PRO [C] → 0.25 NoduleI_PROTON [C] + 0.25 NoduleI_Pi [C] + 0.25 NoduleI_ADP [C] + NoduleI_PRO [H]. THC PRO_1, no gene assigned.
- 0.25 NoduleI_ATP [C] + NoduleI_PRO [H] → 0.25 NoduleI_PROTON [C] + 0.25 NoduleI_Pi [C] + 0.25 NoduleI_ADP [C] + NoduleI_PRO [C]. THC PRO_2, no gene assigned.
- 0.25 NoduleI_ATP [C] + NoduleI_PRO [C] → 0.25 NoduleI_PROTON [C] + 0.25 NoduleI_Pi [C] + 0.25 NoduleI_ADP [C] + NoduleI_PRO [M]. TMC PRO_1, no gene assigned.
- 0.25 NoduleI_ATP [C] + NoduleI_PRO [M] → 0.25 NoduleI_PROTON [C] + 0.25 NoduleI_Pi [C] + 0.25 NoduleI_ADP [C] + NoduleI_PRO [C]. TMC PRO_2, no gene assigned.
- 0.25 NoduleIId_ATP + Nodule_PRO → 0.25 NoduleIId_PROTON + 0.25 NoduleIId_Pi + 0.25 NoduleIId_ADP + NoduleIId_PRO in the C. TNIId_PRO, no gene assigned.
- 0.25 NoduleIId_ATP [C] + NoduleIId_PRO [C] → 0.25 NoduleIId_PROTON [C] + 0.25 NoduleIId_Pi [C] + 0.25 NoduleIId_ADP [C] + NoduleIId_PRO [H]. THC PRO_1, no gene assigned.
- 0.25 NoduleIId_ATP [C] + NoduleIId_PRO [H] → 0.25 NoduleIId_PROTON [C] + 0.25 NoduleIId_Pi [C] + 0.25 NoduleIId_ADP [C] + NoduleIId_PRO [C]. THC PRO_2, no gene assigned.
- 0.25 NoduleIId_ATP [C] + NoduleIId_PRO [C] → 0.25 NoduleIId_PROTON [C] + 0.25 NoduleIId_Pi [C] + 0.25 NoduleIId_ADP [C] + NoduleIId_PRO [M]. TMC PRO_1, no gene assigned.
- 0.25 NoduleIId_ATP [C] + NoduleIId_PRO [M] → 0.25 NoduleIId_PROTON [C] + 0.25 NoduleIId_Pi [C] + 0.25 NoduleIId_ADP [C] + NoduleIId_PRO [C]. TMC PRO_2, no gene assigned.
- 0.25 NoduleIId_ATP [C] + NoduleIId_PRO [C] → 0.25 NoduleIId_PROTON [C] + 0.25 NoduleIId_Pi [C] + 0.25 NoduleIId_ADP [C] + BacteroidIId_cpd00129 [extracellular space]. EXCT for MNXM114, no gene assigned.
- 0.25 NoduleIId_ATP [C] + BacteroidIId_cpd00129 [extracellular space] → 0.25 NoduleIId_PROTON [C] + 0.25 NoduleIId_Pi [C] + 0.25 NoduleIId_ADP [C] + NoduleIId_PRO [C]. EXCT rev MNXM114, no gene assigned.
- 0.25 NoduleIIp_ATP + Nodule_PRO → 0.25 NoduleIIp_PROTON + 0.25 NoduleIIp_Pi + 0.25 NoduleIIp_ADP + NoduleIIp_PRO in the C. TNIIp_PRO, no gene assigned.
- 0.25 NoduleIIp_ATP [C] + NoduleIIp_PRO [C] → 0.25 NoduleIIp_PROTON [C] + 0.25 NoduleIIp_Pi [C] + 0.25 NoduleIIp_ADP [C] + NoduleIIp_PRO [H]. THC PRO_1, no gene assigned.
- 0.25 NoduleIIp_ATP [C] + NoduleIIp_PRO [H] → 0.25 NoduleIIp_PROTON [C] + 0.25 NoduleIIp_Pi [C] + 0.25 NoduleIIp_ADP [C] + NoduleIIp_PRO [C]. THC PRO_2, no gene assigned.
- 0.25 NoduleIIp_ATP [C] + NoduleIIp_PRO [C] → 0.25 NoduleIIp_PROTON [C] + 0.25 NoduleIIp_Pi [C] + 0.25 NoduleIIp_ADP [C] + NoduleIIp_PRO [M]. TMC PRO_1, no gene assigned.
- 0.25 NoduleIIp_ATP [C] + NoduleIIp_PRO [M] → 0.25 NoduleIIp_PROTON [C] + 0.25 NoduleIIp_Pi [C] + 0.25 NoduleIIp_ADP [C] + NoduleIIp_PRO [C]. TMC PRO_2, no gene assigned.
- 0.25 NoduleIIp_ATP [C] + NoduleIIp_PRO [C] → 0.25 NoduleIIp_PROTON [C] + 0.25 NoduleIIp_Pi [C] + 0.25 NoduleIIp_ADP [C] + BacteroidIIp_cpd00129 [extracellular space]. EXCT for MNXM114, no gene assigned.
- 0.25 NoduleIIp_ATP [C] + BacteroidIIp_cpd00129 [extracellular space] → 0.25 NoduleIIp_PROTON [C] + 0.25 NoduleIIp_Pi [C] + 0.25 NoduleIIp_ADP [C] + NoduleIIp_PRO [C]. EXCT rev MNXM114, no gene assigned.
- 0.25 NoduleIZ_ATP + Nodule_PRO → 0.25 NoduleIZ_PROTON + 0.25 NoduleIZ_Pi + 0.25 NoduleIZ_ADP + NoduleIZ_PRO in the C. TNIZ_PRO, no gene assigned.
- 0.25 NoduleIZ_ATP [C] + NoduleIZ_PRO [C] → 0.25 NoduleIZ_PROTON [C] + 0.25 NoduleIZ_Pi [C] + 0.25 NoduleIZ_ADP [C] + NoduleIZ_PRO [H]. THC PRO_1, no gene assigned.
- 0.25 NoduleIZ_ATP [C] + NoduleIZ_PRO [H] → 0.25 NoduleIZ_PROTON [C] + 0.25 NoduleIZ_Pi [C] + 0.25 NoduleIZ_ADP [C] + NoduleIZ_PRO [C]. THC PRO_2, no gene assigned.
- 0.25 NoduleIZ_ATP [C] + NoduleIZ_PRO [C] → 0.25 NoduleIZ_PROTON [C] + 0.25 NoduleIZ_Pi [C] + 0.25 NoduleIZ_ADP [C] + NoduleIZ_PRO [M]. TMC PRO_1, no gene assigned.
- 0.25 NoduleIZ_ATP [C] + NoduleIZ_PRO [M] → 0.25 NoduleIZ_PROTON [C] + 0.25 NoduleIZ_Pi [C] + 0.25 NoduleIZ_ADP [C] + NoduleIZ_PRO [C]. TMC PRO_2, no gene assigned.
- 0.25 NoduleIZ_ATP [C] + NoduleIZ_PRO [C] → 0.25 NoduleIZ_PROTON [C] + 0.25 NoduleIZ_Pi [C] + 0.25 NoduleIZ_ADP [C] + BacteroidIZ_cpd00129 [extracellular space]. EXCT for MNXM114, no gene assigned.
- 0.25 NoduleIZ_ATP [C] + BacteroidIZ_cpd00129 [extracellular space] → 0.25 NoduleIZ_PROTON [C] + 0.25 NoduleIZ_Pi [C] + 0.25 NoduleIZ_ADP [C] + NoduleIZ_PRO [C]. EXCT rev MNXM114, no gene assigned.
- 0.25 NoduleIII_ATP + Nodule_PRO → 0.25 NoduleIII_PROTON + 0.25 NoduleIII_Pi + 0.25 NoduleIII_ADP + NoduleIII_PRO in the C. TNIII_PRO, no gene assigned.
- 0.25 NoduleIII_ATP [C] + NoduleIII_PRO [C] → 0.25 NoduleIII_PROTON [C] + 0.25 NoduleIII_Pi [C] + 0.25 NoduleIII_ADP [C] + NoduleIII_PRO [H]. THC PRO_1, no gene assigned.
- 0.25 NoduleIII_ATP [C] + NoduleIII_PRO [H] → 0.25 NoduleIII_PROTON [C] + 0.25 NoduleIII_Pi [C] + 0.25 NoduleIII_ADP [C] + NoduleIII_PRO [C]. THC PRO_2, no gene assigned.
- 0.25 NoduleIII_ATP [C] + NoduleIII_PRO [C] → 0.25 NoduleIII_PROTON [C] + 0.25 NoduleIII_Pi [C] + 0.25 NoduleIII_ADP [C] + NoduleIII_PRO [M]. TMC PRO_1, no gene assigned.
- 0.25 NoduleIII_ATP [C] + NoduleIII_PRO [M] → 0.25 NoduleIII_PROTON [C] + 0.25 NoduleIII_Pi [C] + 0.25 NoduleIII_ADP [C] + NoduleIII_PRO [C]. TMC PRO_2, no gene assigned.
- 0.25 NoduleIII_ATP [C] + NoduleIII_PRO [C] → 0.25 NoduleIII_PROTON [C] + 0.25 NoduleIII_Pi [C] + 0.25 NoduleIII_ADP [C] + BacteroidIII_cpd00129 [extracellular space]. EXCT for MNXM114, no gene assigned.
- 0.25 NoduleIII_ATP [C] + BacteroidIII_cpd00129 [extracellular space] → 0.25 NoduleIII_PROTON [C] + 0.25 NoduleIII_Pi [C] + 0.25 NoduleIII_ADP [C] + NoduleIII_PRO [C]. EXCT rev MNXM114, no gene assigned.
- 0.25 Leave_ATP + Leave_GLY + 0.25 Root_ATP → 0.25 Leave_Pi + 0.25 Leave_PROTON + 0.25 Leave_ADP + 0.25 Root_Pi + 0.25 Root_PROTON + 0.25 Root_ADP + Root_GLY in the C. TSR_GLY, no gene assigned.
- Root_MTRU-GLU-GLY ⇌ Root_GLY + Root_5-OXOPROLINE in the C. RXNDLN-14, encoded by Root_MtrunA17Chr3g0124611 or Root_MtrunA17Chr3g0106781 or Root_MtrunA17Chr6g0487461 or Root_MtrunA17Chr5g0438351.
- Root_GLY + Root_GLUTATHIONE ⇌ Root_CYS-GLY + Root_MTRU-GLU-GLY in the C. Glutamyltransferase, no gene assigned.
- 0.25 Root_ATP [C] + Root_GLY [C] → 0.25 Root_Pi [C] + 0.25 Root_PROTON [C] + 0.25 Root_ADP [C] + Root_GLY [H]. THC GLY_1, no gene assigned.
- 0.25 Root_ATP [C] + Root_GLY [C] → 0.25 Root_Pi [C] + 0.25 Root_PROTON [C] + 0.25 Root_ADP [C] + Root_GLY [M]. TMC GLY_1, no gene assigned.
- Root_GLY → Nodule_GLY in the C. TRN_GLY, no gene assigned.
- 0.25 NoduleI_ATP + Nodule_GLY → 0.25 NoduleI_PROTON + 0.25 NoduleI_Pi + 0.25 NoduleI_ADP + NoduleI_GLY in the C. TNI_GLY, no gene assigned.
- NoduleI_MTRU-GLU-GLY ⇌ NoduleI_GLY + NoduleI_5-OXOPROLINE in the C. RXNDLN-14, encoded by NoduleI_MtrunA17Chr3g0124611 or NoduleI_MtrunA17Chr3g0106781 or NoduleI_MtrunA17Chr6g0487461 or NoduleI_MtrunA17Chr5g0438351.
- NoduleI_GLUTATHIONE + NoduleI_GLY ⇌ NoduleI_CYS-GLY + NoduleI_MTRU-GLU-GLY in the C. Glutamyltransferase, no gene assigned.
- 0.25 NoduleI_ATP [C] + NoduleI_GLY [C] → 0.25 NoduleI_PROTON [C] + 0.25 NoduleI_Pi [C] + 0.25 NoduleI_ADP [C] + NoduleI_GLY [H]. THC GLY_1, no gene assigned.
- 0.25 NoduleI_ATP [C] + NoduleI_GLY [H] → 0.25 NoduleI_PROTON [C] + 0.25 NoduleI_Pi [C] + 0.25 NoduleI_ADP [C] + NoduleI_GLY [C]. THC GLY_2, no gene assigned.
- 0.25 NoduleI_ATP [C] + NoduleI_GLY [C] → 0.25 NoduleI_PROTON [C] + 0.25 NoduleI_Pi [C] + 0.25 NoduleI_ADP [C] + NoduleI_GLY [M]. TMC GLY_1, no gene assigned.
- 0.25 NoduleI_ATP [C] + NoduleI_GLY [M] → 0.25 NoduleI_PROTON [C] + 0.25 NoduleI_Pi [C] + 0.25 NoduleI_ADP [C] + NoduleI_GLY [C]. TMC GLY_2, no gene assigned.
- 0.25 NoduleI_ATP [C] + NoduleI_GLY [C] → 0.25 NoduleI_PROTON [C] + 0.25 NoduleI_Pi [C] + 0.25 NoduleI_ADP [C] + NoduleI_GLY [compartment X]. TXC GLY_1, no gene assigned.
- 0.25 NoduleI_ATP [C] + NoduleI_GLY [compartment X] → 0.25 NoduleI_PROTON [C] + 0.25 NoduleI_Pi [C] + 0.25 NoduleI_ADP [C] + NoduleI_GLY [C]. TXC GLY_2, no gene assigned.
- 0.25 NoduleIId_ATP + Nodule_GLY → 0.25 NoduleIId_PROTON + 0.25 NoduleIId_Pi + 0.25 NoduleIId_ADP + NoduleIId_GLY in the C. TNIId_GLY, no gene assigned.
- NoduleIId_MTRU-GLU-GLY ⇌ NoduleIId_GLY + NoduleIId_5-OXOPROLINE in the C. RXNDLN-14, encoded by NoduleIId_MtrunA17Chr3g0124611 or NoduleIId_MtrunA17Chr3g0106781 or NoduleIId_MtrunA17Chr6g0487461 or NoduleIId_MtrunA17Chr5g0438351.
- NoduleIId_GLUTATHIONE + NoduleIId_GLY ⇌ NoduleIId_CYS-GLY + NoduleIId_MTRU-GLU-GLY in the C. Glutamyltransferase, no gene assigned.
- 0.25 NoduleIId_ATP [C] + NoduleIId_CYS-GLY [C] → 0.25 NoduleIId_PROTON [C] + 0.25 NoduleIId_Pi [C] + 0.25 NoduleIId_ADP [C] + BacteroidIId_cpd01017 [extracellular space]. EXCT for MNXM683, no gene assigned.
- 0.25 NoduleIId_ATP [C] + BacteroidIId_cpd01017 [extracellular space] → 0.25 NoduleIId_PROTON [C] + 0.25 NoduleIId_Pi [C] + 0.25 NoduleIId_ADP [C] + NoduleIId_CYS-GLY [C]. EXCT rev MNXM683, no gene assigned.
- 0.25 NoduleIId_ATP [C] + NoduleIId_GLY [C] → 0.25 NoduleIId_PROTON [C] + 0.25 NoduleIId_Pi [C] + 0.25 NoduleIId_ADP [C] + NoduleIId_GLY [H]. THC GLY_1, no gene assigned.
- 0.25 NoduleIId_ATP [C] + NoduleIId_GLY [H] → 0.25 NoduleIId_PROTON [C] + 0.25 NoduleIId_Pi [C] + 0.25 NoduleIId_ADP [C] + NoduleIId_GLY [C]. THC GLY_2, no gene assigned.
- 0.25 NoduleIId_ATP [C] + NoduleIId_GLY [C] → 0.25 NoduleIId_PROTON [C] + 0.25 NoduleIId_Pi [C] + 0.25 NoduleIId_ADP [C] + NoduleIId_GLY [M]. TMC GLY_1, no gene assigned.
- 0.25 NoduleIId_ATP [C] + NoduleIId_GLY [M] → 0.25 NoduleIId_PROTON [C] + 0.25 NoduleIId_Pi [C] + 0.25 NoduleIId_ADP [C] + NoduleIId_GLY [C]. TMC GLY_2, no gene assigned.
- 0.25 NoduleIId_ATP [C] + NoduleIId_GLY [C] → 0.25 NoduleIId_PROTON [C] + 0.25 NoduleIId_Pi [C] + 0.25 NoduleIId_ADP [C] + NoduleIId_GLY [compartment X]. TXC GLY_1, no gene assigned.
- 0.25 NoduleIId_ATP [C] + NoduleIId_GLY [compartment X] → 0.25 NoduleIId_PROTON [C] + 0.25 NoduleIId_Pi [C] + 0.25 NoduleIId_ADP [C] + NoduleIId_GLY [C]. TXC GLY_2, no gene assigned.
- 0.25 NoduleIId_ATP [C] + NoduleIId_GLY [C] → 0.25 NoduleIId_PROTON [C] + 0.25 NoduleIId_Pi [C] + 0.25 NoduleIId_ADP [C] + BacteroidIId_cpd00033 [extracellular space]. EXCT for MNXM29, no gene assigned.
- 0.25 NoduleIId_ATP [C] + BacteroidIId_cpd00033 [extracellular space] → 0.25 NoduleIId_PROTON [C] + 0.25 NoduleIId_Pi [C] + 0.25 NoduleIId_ADP [C] + NoduleIId_GLY [C]. EXCT rev MNXM29, no gene assigned.
- 0.25 NoduleIIp_ATP + Nodule_GLY → 0.25 NoduleIIp_PROTON + 0.25 NoduleIIp_Pi + 0.25 NoduleIIp_ADP + NoduleIIp_GLY in the C. TNIIp_GLY, no gene assigned.
- NoduleIIp_MTRU-GLU-GLY ⇌ NoduleIIp_GLY + NoduleIIp_5-OXOPROLINE in the C. RXNDLN-14, encoded by NoduleIIp_MtrunA17Chr3g0124611 or NoduleIIp_MtrunA17Chr3g0106781 or NoduleIIp_MtrunA17Chr6g0487461 or NoduleIIp_MtrunA17Chr5g0438351.
- NoduleIIp_GLUTATHIONE + NoduleIIp_GLY ⇌ NoduleIIp_CYS-GLY + NoduleIIp_MTRU-GLU-GLY in the C. Glutamyltransferase, no gene assigned.
- 0.25 NoduleIIp_ATP [C] + NoduleIIp_CYS-GLY [C] → 0.25 NoduleIIp_PROTON [C] + 0.25 NoduleIIp_Pi [C] + 0.25 NoduleIIp_ADP [C] + BacteroidIIp_cpd01017 [extracellular space]. EXCT for MNXM683, no gene assigned.
- 0.25 NoduleIIp_ATP [C] + BacteroidIIp_cpd01017 [extracellular space] → 0.25 NoduleIIp_PROTON [C] + 0.25 NoduleIIp_Pi [C] + 0.25 NoduleIIp_ADP [C] + NoduleIIp_CYS-GLY [C]. EXCT rev MNXM683, no gene assigned.
- 0.25 NoduleIIp_ATP [C] + NoduleIIp_GLY [C] → 0.25 NoduleIIp_PROTON [C] + 0.25 NoduleIIp_Pi [C] + 0.25 NoduleIIp_ADP [C] + NoduleIIp_GLY [H]. THC GLY_1, no gene assigned.
- 0.25 NoduleIIp_ATP [C] + NoduleIIp_GLY [H] → 0.25 NoduleIIp_PROTON [C] + 0.25 NoduleIIp_Pi [C] + 0.25 NoduleIIp_ADP [C] + NoduleIIp_GLY [C]. THC GLY_2, no gene assigned.
- 0.25 NoduleIIp_ATP [C] + NoduleIIp_GLY [C] → 0.25 NoduleIIp_PROTON [C] + 0.25 NoduleIIp_Pi [C] + 0.25 NoduleIIp_ADP [C] + NoduleIIp_GLY [M]. TMC GLY_1, no gene assigned.
- 0.25 NoduleIIp_ATP [C] + NoduleIIp_GLY [M] → 0.25 NoduleIIp_PROTON [C] + 0.25 NoduleIIp_Pi [C] + 0.25 NoduleIIp_ADP [C] + NoduleIIp_GLY [C]. TMC GLY_2, no gene assigned.
- 0.25 NoduleIIp_ATP [C] + NoduleIIp_GLY [C] → 0.25 NoduleIIp_PROTON [C] + 0.25 NoduleIIp_Pi [C] + 0.25 NoduleIIp_ADP [C] + NoduleIIp_GLY [compartment X]. TXC GLY_1, no gene assigned.
- 0.25 NoduleIIp_ATP [C] + NoduleIIp_GLY [compartment X] → 0.25 NoduleIIp_PROTON [C] + 0.25 NoduleIIp_Pi [C] + 0.25 NoduleIIp_ADP [C] + NoduleIIp_GLY [C]. TXC GLY_2, no gene assigned.
- 0.25 NoduleIIp_ATP [C] + NoduleIIp_GLY [C] → 0.25 NoduleIIp_PROTON [C] + 0.25 NoduleIIp_Pi [C] + 0.25 NoduleIIp_ADP [C] + BacteroidIIp_cpd00033 [extracellular space]. EXCT for MNXM29, no gene assigned.
- 0.25 NoduleIIp_ATP [C] + BacteroidIIp_cpd00033 [extracellular space] → 0.25 NoduleIIp_PROTON [C] + 0.25 NoduleIIp_Pi [C] + 0.25 NoduleIIp_ADP [C] + NoduleIIp_GLY [C]. EXCT rev MNXM29, no gene assigned.
- 0.25 NoduleIZ_ATP + Nodule_GLY → 0.25 NoduleIZ_PROTON + 0.25 NoduleIZ_Pi + 0.25 NoduleIZ_ADP + NoduleIZ_GLY in the C. TNIZ_GLY, no gene assigned.
- NoduleIZ_MTRU-GLU-GLY ⇌ NoduleIZ_GLY + NoduleIZ_5-OXOPROLINE in the C. RXNDLN-14, encoded by NoduleIZ_MtrunA17Chr3g0124611 or NoduleIZ_MtrunA17Chr3g0106781 or NoduleIZ_MtrunA17Chr6g0487461 or NoduleIZ_MtrunA17Chr5g0438351.
- NoduleIZ_GLUTATHIONE + NoduleIZ_GLY ⇌ NoduleIZ_CYS-GLY + NoduleIZ_MTRU-GLU-GLY in the C. Glutamyltransferase, no gene assigned.
- 0.25 NoduleIZ_ATP [C] + NoduleIZ_CYS-GLY [C] → 0.25 NoduleIZ_PROTON [C] + 0.25 NoduleIZ_Pi [C] + 0.25 NoduleIZ_ADP [C] + BacteroidIZ_cpd01017 [extracellular space]. EXCT for MNXM683, no gene assigned.
- 0.25 NoduleIZ_ATP [C] + BacteroidIZ_cpd01017 [extracellular space] → 0.25 NoduleIZ_PROTON [C] + 0.25 NoduleIZ_Pi [C] + 0.25 NoduleIZ_ADP [C] + NoduleIZ_CYS-GLY [C]. EXCT rev MNXM683, no gene assigned.
- 0.25 NoduleIZ_ATP [C] + NoduleIZ_GLY [C] → 0.25 NoduleIZ_PROTON [C] + 0.25 NoduleIZ_Pi [C] + 0.25 NoduleIZ_ADP [C] + NoduleIZ_GLY [H]. THC GLY_1, no gene assigned.